One subsystem of MegaModel for ASV00192 from 2 GCFs (ModelSEED/ProjectNotebooks), a genome-scale metabolic model of an organism or community that the file does not name: 3 reactions and 4 genes.
The model file names no subsystems; reactions are grouped by the subsystem or pathway that their identifiers have in BiGG, VMH, KEGG or MetaCyc, so a group may be only a fragment of its pathway.

reaction | equation | compartment | EC | gene rule | PMID
Sulfite reductase (ferredoxin) | 3 Oxidized ferredoxin + 3 H2O + Hydrogen sulfide <=> 3 Reduced ferredoxin + 2 H+ + Sulfite | cytosol | 1.8.7.1 | g.2253.peg.578 | -
AMP,sulfite:thioredoxin-disulfide oxidoreductase(adenosine-5-phosphosulfate-forming) | Phosphoadenosine phosphosulfate + H2O + Reduced thioredoxin => AMP + 2 H+ + phosphate + Sulfite + Oxidized thioredoxin | cytosol | 1.8.4.10 | g.2253.peg.282 and g.2253.peg.282 | -
Thioredoxin reductase (EC 1.8.1.9) | H+ + NADPH + Oxidized thioredoxin <=> NADP+ + Reduced thioredoxin | cytosol | 1.8.1.9 | g.2253.peg.1362 or g.2253.peg.1417 | -

Subsystem: Sulfur metabolism